model (LewisLabUCSD/iCHO3K): VITAMIN D METABOLISM
Organism: an organism or community that the file does not name
5 reactions and 4 genes.

1. Vitamin D-25-hydroxylase (D3) (VITD3Hm), EC 1.14.13.159
   H+ + NADPH(-4) + O2 + Calciol; (+)-Vitamin D3 => H2O + NADP(-3) + Calcidiol; 25-Hydroxyvitamin D3  (mitochondrion)
   Genes: (100751584) and (100751853) and (100773278)

2. 24R-Vitamin D-25-hydroxylase (D3) (24_25VITD3Hm), EC 1.14.13.126
   H+ + NADPH(-4) + O2 + Calcidiol; 25-Hydroxyvitamin D3 => H2O + NADP(-3) + (24R)-24,25-dihydroxycalciol  (mitochondrion)
   Genes: 100751280 and 100751853 and 100773278

3. Previtamin D3 formation (PVD3)
   cholesta-5,7-dien-3beta-ol <=> Previtamin D3; (6Z)-(3S)-9,10-seco-5(10),6,8-cholestatrien-3-ol  (cytosol)

4. Vitamin D3 formation (VD3)
   Previtamin D3; (6Z)-(3S)-9,10-seco-5(10),6,8-cholestatrien-3-ol <=> Calciol; (+)-Vitamin D3  (cytosol)

5. RE2240 (RE2240C), EC 1.14.13.126
   O2 + H+ + NADPH(-4) + Calcidiol; 25-Hydroxyvitamin D3 => NADP(-3) + H2O + (24R)-24,25-dihydroxycalciol  (cytosol)